KBase model GCF_001880325.1: D-Glutamine and D-glutamate metabolism
Organism: Thermus brockianus
3 reactions and 3 genes.
The model file names no subsystems; reactions are grouped by the subsystem or pathway that their identifiers have in BiGG, VMH, KEGG or MetaCyc, so a group may be only a fragment of its pathway.

1. UDP-N-acetylmuramate:L-alanine ligase (ADP-forming) (rxn02286_c0), EC 6.3.2.8
   ATP + L-Alanine + UDP-MurNAc -> ADP + Phosphate + H+ + UDP-N-acetylmuramoyl-L-alanine  (cytosol)
   Genes: A0O31_RS10185
   KEGG R03193

2. UDP-N-acetylmuramoyl-L-alanine:D-glutamate ligase(ADP-forming) (rxn02008_c0), EC 6.3.2.9
   ATP + D-Glutamate + UDP-N-acetylmuramoyl-L-alanine -> ADP + Phosphate + H+ + UDP-N-acetylmuramoyl-L-alanyl-D-glutamate  (cytosol)
   Genes: A0O31_RS10200
   KEGG R02783

3. glutamate racemase (rxn00193_c0), EC 5.1.1.3
   L-Glutamate <-> D-Glutamate  (cytosol)
   Genes: A0O31_RS05020
   KEGG R00260

Genes: A0O31_RS10185, A0O31_RS10200, A0O31_RS05020